Purine metabolism in an organism or community that the file does not name
Subsystem of TBhypo680 (celawson87/reverseEcology), a genome-scale metabolic model of an organism or community that the file does not name. It holds 27 reactions and 17 genes.
The model file names no subsystems; reactions are grouped by the subsystem or pathway that their identifiers have in BiGG, VMH, KEGG or MetaCyc, so a group may be only a fragment of its pathway.

1. Deoxyadenosine aminohydrolase (rxn01858_c), EC 3.5.4.4
   H2O + H+ + Deoxyadenosine => NH3 + Deoxyinosine  (cytosol)
   Genes: TBhypo680_CDS_1073

2. Deoxyinosine:orthophosphate ribosyltransferase (rxn01985_c), EC 2.4.2.1, 2.4.2.4
   Phosphate + H+ + Deoxyinosine <=> HYXN + deoxyribose-1-phosphate  (cytosol)
   Genes: TBhypo680_CDS_1078

3. IMP:pyrophosphate phosphoribosyltransferase (rxn00836_c), EC 2.4.2.8
   PRPP + HYXN => PPi + IMP  (cytosol)
   Genes: TBhypo680_CDS_1120

4. IMP 1,2-hydrolase (decyclizing) (rxn00832_c), EC 2.1.2.3, 3.5.4.10
   H2O + IMP <=> FAICAR  (cytosol)
   Genes: TBhypo680_CDS_30 and TBhypo680_CDS_30

5. 10-Formyltetrahydrofolate:5'-phosphoribosyl-5-amino-4- (rxn03137_c), EC 2.1.2.3
   10-Formyltetrahydrofolate + AICAR <=> Tetrahydrofolate + FAICAR  (cytosol)
   Genes: TBhypo680_CDS_30 and TBhypo680_CDS_30

6. 10-Formyltetrahydrofolate:5'-phosphoribosylglycinamide (rxn03004_c), EC 2.1.2.2
   10-Formyltetrahydrofolate + GAR <=> H+ + Tetrahydrofolate + N-Formyl-GAR  (cytosol)
   Genes: TBhypo680_CDS_29

7. IMP:NAD+ oxidoreductase (rxn00834_c), EC 1.1.1.205
   H2O + NAD + IMP <=> NADH + H+ + XMP  (cytosol)
   Genes: TBhypo680_CDS_20 or TBhypo680_CDS_19 or TBhypo680_CDS_1141

8. Xanthosine-5'-phosphate:L-glutamine amido-ligase (AMP-forming) (rxn00917_c), EC 6.3.5.2
   H2O + ATP + L-Glutamine + XMP => PPi + AMP + L-Glutamate + H+ + GMP  (cytosol)
   Genes: TBhypo680_CDS_21

9. IMP:L-aspartate ligase (GDP-forming) (rxn00838_c), EC 6.3.4.4
   GTP + L-Aspartate + IMP => Phosphate + GDP + 2 H+ + Adenylosuccinate  (cytosol)
   Genes: TBhypo680_CDS_203

10. inosine:orthophosphate ribosyltransferase (rxn01358_c), EC 2.4.2.1, 2.4.2.15
   Phosphate + H+ + Inosine <=> HYXN + Ribose 1-phosphate  (cytosol)
   Genes: TBhypo680_CDS_1078

11. Xanthosine:orthophosphate ribosyltransferase (rxn01649_c), EC 2.4.2.-, 2.4.2.1
   Phosphate + H+ + Xanthosine <=> XAN + Ribose 1-phosphate  (cytosol)
   Genes: TBhypo680_CDS_1078

12. XMP:pyrophosphate phosphoribosyltransferase (rxn01544_c), EC 2.4.2.22, 2.4.2.8
   PRPP + XAN => PPi + XMP  (cytosol)
   Genes: TBhypo680_CDS_1120

13. Adenosine:orthophosphate ribosyltransferase (rxn01138_c), EC 2.4.2.1
   Phosphate + H+ + Adenosine <=> Adenine + Ribose 1-phosphate  (cytosol)
   Genes: TBhypo680_CDS_1078

14. AMP:pyrophosphate phosphoribosyltransferase (rxn00139_c), EC 2.4.2.7, 2.4.2.8
   PRPP + Adenine => PPi + AMP  (cytosol)
   Genes: TBhypo680_CDS_1142

15. Deoxyadenosine:orthophosphate ribosyltransferase (rxn01859_c), EC 2.4.2.1
   Phosphate + H+ + Deoxyadenosine <=> Adenine + deoxyribose-1-phosphate  (cytosol)
   Genes: TBhypo680_CDS_1078

16. Deoxyguanosine:orthophosphate ribosyltransferase (rxn01446_c), EC 2.4.2.1, 2.4.2.4
   Phosphate + H+ + Deoxyguanosine <=> Guanine + deoxyribose-1-phosphate  (cytosol)
   Genes: TBhypo680_CDS_1078

17. GMP:pyrophosphate phosphoribosyltransferase (rxn00915_c), EC 2.4.2.22, 2.4.2.7, 2.4.2.8
   PRPP + Guanine => PPi + GMP  (cytosol)
   Genes: TBhypo680_CDS_1120

18. guanosine:orthophosphate ribosyltransferase (rxn01548_c), EC 2.4.2.1, 2.4.2.15
   Phosphate + H+ + Guanosine <=> Guanine + Ribose 1-phosphate  (cytosol)
   Genes: TBhypo680_CDS_1078

19. ATP:nucleoside-diphosphate phosphatransferase (rxn00839_c), EC 2.7.4.6
   ATP + dADP <=> ADP + dATP  (cytosol)
   Genes: TBhypo680_CDS_939

20. ATP:GTP 3'-pyrophosphotransferase (rxn00303_c), EC 2.7.6.5
   ATP + GTP <=> AMP + Guanosine 5'-triphosphate,3'-diphosphate  (cytosol)
   Genes: TBhypo680_CDS_910

21. ATP:adenosine 5'-phosphotransferase (rxn00134_c), EC 2.7.1.20, 2.7.1.74
   ATP + Adenosine <=> ADP + AMP  (cytosol)
   Genes: TBhypo680_CDS_643

22. Adenosine aminohydrolase (rxn01137_c), EC 3.5.4.4
   H2O + H+ + Adenosine => NH3 + Inosine  (cytosol)
   Genes: TBhypo680_CDS_1073

23. ATP:nucleoside-diphosphate phosphatransferase (rxn00515_c), EC 2.7.4.6
   ATP + IDP <=> ADP + ITP  (cytosol)
   Genes: TBhypo680_CDS_939

24. 1-(5-Phospho-D-ribosyl)-5-amino-4-imidazolecarboxylate carboxy-lyase (rxn02938_c), EC 4.1.1.21
   H+ + 5'-Phosphoribosyl-4-carboxy-5-aminoimidazole => CO2 + AIR  (cytosol)
   Genes: TBhypo680_CDS_44 or TBhypo680_CDS_45

25. ATP:nucleoside-diphosphate phosphatransferase (rxn01353_c), EC 2.7.4.6
   ATP + dGDP <=> ADP + dGTP  (cytosol)
   Genes: TBhypo680_CDS_939

26. dGTP triphosphohydrolase (rxn01352_c), EC 3.1.5.1
   H2O + dGTP <=> H+ + Deoxyguanosine + Triphosphate  (cytosol)
   Genes: TBhypo680_CDS_813

27. ATP:nucleoside-diphosphate phosphatransferase (rxn00237_c), EC 2.7.4.6
   ATP + GDP <=> ADP + GTP  (cytosol)
   Genes: TBhypo680_CDS_939